alpha-Linolenic acid metabolism in Francisella tularensis
Subsystem of 263.91 (emmamglass/Bacterial_Pathogens_GENRE_Database), a genome-scale metabolic model of Francisella tularensis. It holds 3 reactions and 1 gene.
The model file names no subsystems; reactions are grouped by the subsystem or pathway that their identifiers have in BiGG, VMH, KEGG or MetaCyc, so a group may be only a fragment of its pathway.
The model names genes by KEGG entries, such as fto:X557_03100. These are probably homologs, not this organism's own genes.

1. rxn07689, EC 2.3.1.16
   (+)-7-Isojasmonic acid CoA + Acetyl-CoA <-> 3-Oxo-OPC4-CoA + CoA  (cytosol)
   Genes: fto:X557_03100

2. rxn07681, EC 2.3.1.16
   OPC6-CoA + Acetyl-CoA <-> 3-Oxo-OPC8-CoA + CoA  (cytosol)
   Genes: fto:X557_03100

3. rxn07685, EC 2.3.1.16
   OPC4-CoA + Acetyl-CoA <-> 3-Oxo-OPC6-CoA + CoA  (cytosol)
   Genes: fto:X557_03100